Pentose phosphate pathway in Limnohabitans sp. 2KL-3
Subsystem of 1100700.0 (lanl/friendlyNets), a genome-scale metabolic model of Limnohabitans sp. 2KL-3. It holds 15 reactions and 21 genes.
The model file names no subsystems; reactions are grouped by the subsystem or pathway that their identifiers have in BiGG, VMH, KEGG or MetaCyc, so a group may be only a fragment of its pathway.

1. D-gluconate hydro-lyase (2-dehydro-3-deoxy-D-gluconate-forming), EC 4.2.1.140, 4.2.1.39
   GLCN => 2-keto-3-deoxygluconate + H2O  (cytosol)
   Genes: WP_089954355.1

2. ATP:2-dehydro-3-deoxy-D-gluconate 6-phosphotransferase, EC 2.7.1.178, 2.7.1.45
   ATP + 2-keto-3-deoxygluconate => ADP + H+ + 2-Keto-3-deoxy-6-phosphogluconate  (cytosol)
   Genes: WP_089954381.1

3. 2-dehydro-3-deoxy-D-gluconate-6-phosphate D-glyceraldehyde-3-phosphate-lyase, EC 4.1.2.-, 4.1.2.14
   2-Keto-3-deoxy-6-phosphogluconate <=> Pyruvate + Glyceraldehyde3-phosphate  (cytosol)
   Genes: WP_089954417.1

4. sedoheptulose-7-phosphate:D-glyceraldehyde-3-phosphate glyceronetransferase, EC 2.2.1.2
   Sedoheptulose7-phosphate + Glyceraldehyde3-phosphate <=> D-fructose-6-phosphate + D-Erythrose4-phosphate  (cytosol)
   Genes: WP_089953477.1 or WP_089961796.1

5. Sedoheptulose-7-phosphate:D-glyceraldehyde-3-phosphate glycolaldehyde transferase, EC 2.2.1.1
   Glyceraldehyde3-phosphate + Sedoheptulose7-phosphate <=> ribose-5-phosphate + D-Xylulose5-phosphate  (cytosol)
   Genes: WP_089963914.1 or WP_089963912.1 or WP_089963896.1 or WP_228769069.1 or WP_089955484.1

6. D-ribose-5-phosphate aldose-ketose-isomerase, EC 5.3.1.6
   ribose-5-phosphate <=> D-Ribulose5-phosphate  (cytosol)
   Genes: WP_089961065.1

7. D-Ribulose-5-phosphate 3-epimerase, EC 5.1.3.1
   D-Ribulose5-phosphate <=> D-Xylulose5-phosphate  (cytosol)
   Genes: WP_089952925.1 or WP_089951895.1

8. ATP:D-ribose-5-phosphate diphosphotransferase, EC 2.7.6.1
   ATP + ribose-5-phosphate <=> AMP + H+ + PRPP  (cytosol)
   Genes: WP_194944597.1

9. ATP:D-ribose 5-phosphotransferase, EC 2.7.1.15
   D-Ribose + ATP => ADP + H+ + ribose-5-phosphate  (cytosol)
   Genes: WP_089952746.1

10. ATP:(R)-glycerate 2-phosphotransferase, EC 2.7.1.-, 2.7.1.165, 2.7.1.31
   ATP + Glycerate => ADP + H+ + 2-Phospho-D-glycerate  (cytosol)
   Genes: WP_228769258.1

11. Deoxyribokinase, EC 2.7.1.15
   deoxyribose-5-phosphate + ADP + H+ <=> ATP + Thyminose  (cytosol)
   Genes: WP_089952746.1

12. ATP:D-Gluconate 6-phosphotransferase, EC 2.7.1.12
   ATP + GLCN => ADP + H+ + 6-Phospho-D-gluconate  (cytosol)
   Genes: WP_228769118.1 or WP_089963904.1

13. 6-Phospho-D-gluconate hydro-lyase(2-dehydro-3-deoxy-6-phospho-D-gluconate-forming), EC 4.2.1.12
   6-Phospho-D-gluconate => H2O + 2-Keto-3-deoxy-6-phosphogluconate  (cytosol)
   Genes: WP_089954422.1

14. 6-Phospho-D-gluconate:NADP+ 2-oxidoreductase (decarboxylating), EC 1.1.1.351, 1.1.1.44
   NADP + 6-Phospho-D-gluconate => NADPH + CO2 + D-Ribulose5-phosphate  (cytosol)
   Genes: WP_089956306.1 or WP_089954351.1

15. 6-Phospho-D-gluconate hydro-lyase(2-dehydro-3-deoxy-6-phospho-D-gluconate-forming), EC 4.2.1.12
   6-Phospho-D-gluconate => H2O + 2-Dehydro-3-deoxy-D-galactonate 6-phosphate  (cytosol)
   Genes: WP_089954422.1